Path2Models BMID000000142451: Biosynthesis of ansamycins
Organism: Streptomyces albus J1074
1 reaction and 3 genes.
The model assigns no subsystems; reactions are grouped by the KEGG pathway of their KEGG reaction, so a group may be only a fragment of its pathway. Arrows are two-way because the pipeline did not curate directions.

- sedoheptulose 7-phosphate(2-) + 1-deoxy-1-imino-D-erythrose 4-phosphate <-> 3-amino-3-deoxy-D-fructose 6-phosphate + D-ribose 5-phosphate in the intracellular. sedoheptulose-7-phosphate:D-glyceraldehyde-3-phosphate glycolaldehydetransferase (EC 2.2.1.-, 2.2.1.1), encoded by XNR_0245 or XNR_0246 or XNR_4929.

Genes: XNR_0245, XNR_0246, XNR_4929